# Cardiolipin Biosynthesis CL(10:0/12:0/i-16:0/a-21:0) (SMP0176874, PW178566)

Organism: Homo sapiens
Category: Metabolite Pathway / Metabolic

## Summary
Cardiolipin (CL) is an important component of the inner mitochondrial membrane where it constitutes about 20% of the total lipid composition. It is essential for the optimal function of numerous enzymes that are involved in mitochondrial energy metabolism (Wikipedia). Cardiolipin biosynthesis occurs mainly in the mitochondria, but there also exists an alternative synthesis route for CDP-diacylglycerol that takes place in the endoplasmic reticulum. This second route may supplement this pathway. All membrane-localized enzymes are coloured dark green in the image. First, dihydroxyacetone phosphate (or glycerone phosphate) from glycolysis is used by the cytosolic enzyme glycerol-3-phosphate dehydrogenase [NAD(+)] to synthesize sn-glycerol 3-phosphate. Second, the mitochondrial outer membrane enzyme glycerol-3-phosphate acyltransferase esterifies an acyl-group to the sn-1 position of sn-glycerol 3-phosphate to form 1-acyl-sn-glycerol 3-phosphate (lysophosphatidic acid or LPA). Third, the enzyme 1-acyl-sn-glycerol-3-phosphate acyltransferase converts LPA into phosphatidic acid (PA or 1,2-diacyl-sn-glycerol 3-phosphate) by esterifying an acyl-group to the sn-2 position of the glycerol backbone. PA is then transferred to the inner mitochondrial membrane to continue cardiolipin synthesis. Fourth, magnesium-dependent phosphatidate cytidylyltransferase catalyzes the conversion of PA into CDP-diacylglycerol. Fifth, CDP-diacylglycerol--glycerol-3-phosphate 3-phosphatidyltransferase synthesizes phosphatidylglycerophosphate (PGP). Sixth, phosphatidylglycerophosphatase and protein-tyrosine phosphatase dephosphorylates PGP to form phosphatidylglycerol (PG). Last, cardiolipin synthase catalyzes the synthesis of cardiolipin by transferring a phosphatidyl group from a second CDP-diacylglycerol to PG. It requires a divalent metal cation cofactor.

## Reactions among these elements
1. Dihydroxyacetone phosphate + NADH => Glycerol 3-phosphate + NAD; enzyme: Glycerol-3-phosphate dehydrogenase [NAD(+)], cytoplasmic (GPD1)
2. Decanoyl-CoA + Glycerol 3-phosphate => Coenzyme A + LysoPA(10:0/0:0); enzyme: Glycerol-3-phosphate acyltransferase (GPAM), glycerol-3-phosphate acyltransferase
3. LysoPA(10:0/0:0) + Lauroyl-CoA => Coenzyme A + PA(10:0/12:0); enzyme: 1-Acyl-sn-glycerol-3-phosphate acyltransferase epsilon

## Proteins
Glycerol-3-phosphate dehydrogenase [NAD(+)], cytoplasmic (GPD1, P21695); 1-Acyl-sn-glycerol-3-phosphate acyltransferase epsilon (AGPAT5, Q9NUQ2); Phosphatidate cytidylyltransferase 2 (CDS2, O95674); CDP-diacylglycerol--glycerol-3-phosphate 3-phosphatidyltransferase, mitochondrial (PGS1, Q32NB8); Phosphatidylglycerophosphatase and protein-tyrosine phosphatase 1 (PTPMT1, Q8WUK0); Cardiolipin synthase (CRLS1, Q9UJA2); Glycerol-3-phosphate acyltransferase

## Genes in the diagram
GPAM

## Metabolites
CDP-DG(10:0/12:0); CDP-DG(i-16:0/a-21:0); Coenzyme A; Cytidine monophosphate; Cytidine triphosphate; Decanoyl-CoA; Dihydroxyacetone phosphate; Glycerol 3-phosphate; Hydrogen Ion; Lauroyl-CoA; LysoPA(10:0/0:0); NAD; NADH; PA(10:0/12:0); PG(16:0/16:0); PGP(10:0/12:0); Phosphate; Pyrophosphate; Water

## References
PMID 16678169, PMID 21173190, PMID 22409430, PMID 16460752, PMID 24549054, PMID 7772607, PMID 14702039, PMID 17974005